One subsystem of EMBL GEMs Helicobacter canadensis MIT 98 5491, a genome-scale metabolic model of Helicobacter canadensis MIT 98 5491: 11 reactions and 12 genes.
The model file names no subsystems; reactions are grouped by the subsystem or pathway that their identifiers have in BiGG, VMH, KEGG or MetaCyc, so a group may be only a fragment of its pathway.

reaction | equation | compartment | EC | gene rule | PMID
Alanyl aminopeptidase (cys-gly) | Cys-Gly + H2O → L-Cysteine + Glycine | cytosol | 3.4.13.18 | WP_006655053.1 or WP_006656336.1 or WP_006656895.1 | -
Cysteine synthase  Thiosulfate | O-Acetyl-L-serine + Reduced thioredoxin + Thiosulfate ⇌ Acetate + L-Cysteine + H+ + Sulfite + Oxidized thioredoxin | cytosol | 2.5.1.47, 2.5.1.49, 4.2.99.8 | WP_006656876.1 | -
Cysteine Desulfhydrase | L-Cysteine + H2O → Hydrogen sulfide + Ammonium + Pyruvate | cytosol | 4.4.1.8 | WP_006655457.1 | -
Cysteine synthase | O-Acetyl-L-serine + Hydrogen sulfide → Acetate + L-Cysteine + H+ | cytosol | 2.5.1.65 | WP_006656876.1 | -
Cysteine synthase | O-Acetyl-L-serine + Hydrogen sulfide → Acetate + L-Cysteine | cytosol | 2.5.1.47, 2.5.1.65 | WP_006656876.1 | -
Sulfite reductase  NADPH2 | 5 H+ + 3 NADPH + Sulfite → 3 H2O + Hydrogen sulfide + 3 NADP+ | cytosol | 1.8.1.2 | - | -
3',5'-bisphosphate nucleotidase | H2O + Adenosine 3',5'-bisphosphate → AMP + Phosphate | cytosol | 3.1.3.7 | WP_006656950.1 | -
Sulfate adenyltransferase | ATP + GTP + H2O + Sulfate → Adenosine 5'-phosphosulfate + GDP + Phosphate + Diphosphate | cytosol | 2.7.7.4 | WP_006655954.1 | -
Adenylyl-sulfate kinase | Adenosine 5'-phosphosulfate + ATP → ADP + H+ + 3'-Phosphoadenylyl sulfate | cytosol | 2.7.1.25 | WP_006656949.1 or WP_006656958.1 | -
Serine O-acetyltransferase | Acetyl-CoA + L-Serine ⇌ O-Acetyl-L-serine + CoA | cytosol | 2.3.1.30 | WP_006655104.1 or WP_006656802.1 | -
O-acetyl-L-serine sulfhydrylase | O-Acetyl-L-serine + Thiosulfate → Acetate + S-Sulfo-L-cysteine | cytosol | 2.5.1.47 | WP_006656449.1 or WP_006656876.1 | -

Subsystem: Cysteine Metabolism